bg11-EX_photon_e478.046-treatment_0h_30Context_Model (extrevaro/e-merlin): Anaplerotic Reactions
Organism: an organism or community that the file does not name
3 reactions and 3 genes.
The model file names no subsystems; reactions are grouped by the subsystem or pathway that their identifiers have in BiGG, VMH, KEGG or MetaCyc, so a group may be only a fragment of its pathway.

- Nicotinamide adenine dinucleotide phosphate + L-Malate → Nicotinamide adenine dinucleotide phosphate - reduced + CO2 + Pyruvate in the cytosol. Malic enzyme (NADP) (EC 1.1.1.40), encoded by SGL_RS02305.
- H2O + Diphosphate → H+ + 2 Phosphate in the cytosol. Inorganic diphosphatase (EC 3.6.1.1), encoded by SGL_RS11485.
- H2O + CO2 + Phosphoenolpyruvate → H+ + Phosphate + Oxaloacetate in the cytosol. Phosphoenolpyruvate carboxylase (EC 4.1.1.31), encoded by SGL_RS11290.